# Cardiolipin Biosynthesis CL(i-12:0/i-16:0/a-21:0/22:0) (SMP0442501)

Organism: Homo sapiens
Category: Metabolite Pathway / Metabolic

## Description
Cardiolipin (CL) is an important component of the inner mitochondrial membrane where it constitutes about 20% of the total lipid composition. It is essential for the optimal function of numerous enzymes that are involved in mitochondrial energy metabolism (Wikipedia). Cardiolipin biosynthesis occurs mainly in the mitochondria, but there also exists an alternative synthesis route for CDP-diacylglycerol that takes place in the endoplasmic reticulum. This second route may supplement this pathway. All membrane-localized enzymes are coloured dark green in the image. First, dihydroxyacetone phosphate (or glycerone phosphate) from glycolysis is used by the cytosolic enzyme glycerol-3-phosphate dehydrogenase [NAD(+)] to synthesize sn-glycerol 3-phosphate. Second, the mitochondrial outer membrane enzyme glycerol-3-phosphate acyltransferase esterifies an acyl-group to the sn-1 position of sn-glycerol 3-phosphate to form 1-acyl-sn-glycerol 3-phosphate (lysophosphatidic acid or LPA). Third, the enzyme 1-acyl-sn-glycerol-3-phosphate acyltransferase converts LPA into phosphatidic acid (PA or 1,2-diacyl-sn-glycerol 3-phosphate) by esterifying an acyl-group to the sn-2 position of the glycerol backbone. PA is then transferred to the inner mitochondrial membrane to continue cardiolipin synthesis. Fourth, magnesium-dependent phosphatidate cytidylyltransferase catalyzes the conversion of PA into CDP-diacylglycerol. Fifth, CDP-diacylglycerol--glycerol-3-phosphate 3-phosphatidyltransferase synthesizes phosphatidylglycerophosphate (PGP). Sixth, phosphatidylglycerophosphatase and protein-tyrosine phosphatase dephosphorylates PGP to form phosphatidylglycerol (PG). Last, cardiolipin synthase catalyzes the synthesis of cardiolipin by transferring a phosphatidyl group from a second CDP-diacylglycerol to PG. It requires a divalent metal cation cofactor.

## References
PMID 16678169, PMID 21173190, PMID 22409430, PMID 16460752, PMID 24549054, PMID 7772607, PMID 14702039, PMID 17974005